# Cardiolipin Biosynthesis CL(11:0/11:0/11:0/13:0) (PW258612)

Organism: Mus musculus
Category: Metabolic
Propagated by homology from PW184112

## Summary
Cardiolipin (CL) is an important component of the inner mitochondrial membrane where it constitutes about 20% of the total lipid composition. It is essential for the optimal function of numerous enzymes that are involved in mitochondrial energy metabolism (Wikipedia). Cardiolipin biosynthesis occurs mainly in the mitochondria, but there also exists an alternative synthesis route for CDP-diacylglycerol that takes place in the endoplasmic reticulum. This second route may supplement this pathway. All membrane-localized enzymes are coloured dark green in the image. First, dihydroxyacetone phosphate (or glycerone phosphate) from glycolysis is used by the cytosolic enzyme glycerol-3-phosphate dehydrogenase [NAD(+)] to synthesize sn-glycerol 3-phosphate. Second, the mitochondrial outer membrane enzyme glycerol-3-phosphate acyltransferase esterifies an acyl-group to the sn-1 position of sn-glycerol 3-phosphate to form 1-acyl-sn-glycerol 3-phosphate (lysophosphatidic acid or LPA). Third, the enzyme 1-acyl-sn-glycerol-3-phosphate acyltransferase converts LPA into phosphatidic acid (PA or 1,2-diacyl-sn-glycerol 3-phosphate) by esterifying an acyl-group to the sn-2 position of the glycerol backbone. PA is then transferred to the inner mitochondrial membrane to continue cardiolipin synthesis. Fourth, magnesium-dependent phosphatidate cytidylyltransferase catalyzes the conversion of PA into CDP-diacylglycerol. Fifth, CDP-diacylglycerol--glycerol-3-phosphate 3-phosphatidyltransferase synthesizes phosphatidylglycerophosphate (PGP). Sixth, phosphatidylglycerophosphatase and protein-tyrosine phosphatase dephosphorylates PGP to form phosphatidylglycerol (PG). Last, cardiolipin synthase catalyzes the synthesis of cardiolipin by transferring a phosphatidyl group from a second CDP-diacylglycerol to PG. It requires a divalent metal cation cofactor.

## Proteins
Glycerol-3-phosphate dehydrogenase [NAD(+)], cytoplasmic (Gpd1, P13707); Glycerol-3-phosphate dehydrogenase [NAD(+)], cytoplasmic (Gpd1, Q5DTS5); 1-Acyl-sn-glycerol-3-phosphate acyltransferase epsilon (Agpat5, Q9D1E8); 1-acyl-sn-glycerol-3-phosphate acyltransferase epsilon (Agpat5, Q8CGN6); Phosphatidate cytidylyltransferase 2 (Cds2, Q99L43); Phosphatidate cytidylyltransferase 2 (Cds2, Q6NSU1); CDP-diacylglycerol--glycerol-3-phosphate 3-phosphatidyltransferase, mitochondrial (Pgs1, Q8BHF7); CDP-diacylglycerol--glycerol-3-phosphate 3-phosphatidyltransferase, mitochondrial (Pgs1, Q8R4R7); Phosphatidylglycerophosphatase and protein-tyrosine phosphatase 1 (Ptpmt1, Q66GT5); Phosphatidylglycerophosphatase and protein-tyrosine phosphatase 1 (Ptpmt1, Q9D622); Glycerol-3-phosphate acyltransferase; Cardiolipin synthase

## Genes in the diagram
Gpam, Crls1

## Metabolites
Coenzyme A; Cytidine monophosphate; Cytidine triphosphate; Dihydroxyacetone phosphate; Glycerol 3-phosphate; Hydrogen Ion; NAD; NADH; PG(16:0/16:0); Phosphate; Pyrophosphate; Undecanoyl-CoA; Water

## Reactions among these elements
1. Dihydroxyacetone phosphate + NADH => Glycerol 3-phosphate + NAD; catalyst: Glycerol-3-phosphate dehydrogenase [NAD(+)], cytoplasmic (Gpd1)